Stanieria-Cyanosphaera (paromita98/RECONSTRUCTION-OF-GENOME-SCALE-METABOLIC-MODEL): dipicolinate biosynthesis
Organism: Stanieria cyanosphaera
3 reactions and 3 genes.

1. ATP:L-aspartate 4-phosphotransferase, EC 2.7.2.4
   ATP + L-Aspartate <-> ADP + 4-Phospho-L-aspartate  (cytosol)
   Genes: NC_019748_1_2704686_2705951

2. L-Aspartate-4-semialdehyde:NADP+ oxidoreductase (phosphorylating), EC 1.2.1.11
   Phosphate + NADP + L-Aspartate4-semialdehyde <-> H+ + NADPH + 4-Phospho-L-aspartate  (cytosol)
   Genes: NC_019748_1_2846987_2847973

3. L-Aspartate-4-semialdehyde hydro-lyase (adding pyruvate and cyclizing), EC 4.3.3.7, 4.2.1.52
   Pyruvate + L-Aspartate4-semialdehyde -> H2O + H+ + (2S,4S)-4-Hydroxy-2,3,4,5-tetrahydrodipicolinate  (cytosol)
   Genes: NC_019748_1_2848137_2848997

Genes: NC_019748_1_2704686_2705951, NC_019748_1_2846987_2847973, NC_019748_1_2848137_2848997